EColiCore2 (ECC2) (klamt-lab/CommModelPy): Transport (part 2 of 5)
Organism: an organism or community that the file does not name
846 reactions.
The model file names no subsystems; reactions are grouped by the subsystem or pathway that their identifiers have in BiGG, VMH, KEGG or MetaCyc, so a group may be only a fragment of its pathway.

- 3-(Imidazol-4-yl)-2-oxopropylphosphate [internal_Species] -> Exchange compartment metabolite imacp [exchange]. Exchange for imacp_c_ecoli1 from single species ecoli1 to exchange compartment, no gene assigned. Closed in the default model.
- UDP-N-acetyl-3-O-(1-carboxyvinyl)-D-glucosamine [internal_Species] -> Exchange compartment metabolite uaccg [exchange]. Exchange for uaccg_c_ecoli1 from single species ecoli1 to exchange compartment, no gene assigned. Closed in the default model.
- Palmitoyl-ACP(n-C16:0ACP) [internal_Species] -> Exchange compartment metabolite palmACP [exchange]. Exchange for palmACP_c_ecoli1 from single species ecoli1 to exchange compartment, no gene assigned. Closed in the default model.
- 7,8-Diaminononanoate [internal_Species] -> Exchange compartment metabolite dann [exchange]. Exchange for dann_c_ecoli1 from single species ecoli1 to exchange compartment, no gene assigned. Closed in the default model.
- L-Alanine [internal_Species] -> Exchange compartment metabolite ala__L [exchange]. Exchange for ala__L_c_ecoli1 from single species ecoli1 to exchange compartment, no gene assigned. Closed in the default model.
- 3-Dehydroshikimate [internal_Species] -> Exchange compartment metabolite 3dhsk [exchange]. Exchange for 3dhsk_c_ecoli1 from single species ecoli1 to exchange compartment, no gene assigned. Closed in the default model.
- dTDP [internal_Species] -> Exchange compartment metabolite dtdp [exchange]. Exchange for dtdp_c_ecoli1 from single species ecoli1 to exchange compartment, no gene assigned. Closed in the default model.
- UDP-N-acetylmuramoyl-L-alanyl-D-glutamate [internal_Species] -> Exchange compartment metabolite uamag [exchange]. Exchange for uamag_c_ecoli1 from single species ecoli1 to exchange compartment, no gene assigned. Closed in the default model.
- (S)-3-Hydroxydodecanoyl-CoA [internal_Species] -> Exchange compartment metabolite 3hddcoa [exchange]. Exchange for 3hddcoa_c_ecoli1 from single species ecoli1 to exchange compartment, no gene assigned. Closed in the default model.
- 2-Dehydropantoate [internal_Species] -> Exchange compartment metabolite 2dhp [exchange]. Exchange for 2dhp_c_ecoli1 from single species ecoli1 to exchange compartment, no gene assigned. Closed in the default model.
- 3-Oxo-glutaryl-[acyl-carrierprotein]methylester [internal_Species] -> Exchange compartment metabolite ogmeACP [exchange]. Exchange for ogmeACP_c_ecoli1 from single species ecoli1 to exchange compartment, no gene assigned. Closed in the default model.
- Protoheme [internal_Species] -> Exchange compartment metabolite pheme [exchange]. Exchange for pheme_c_ecoli1 from single species ecoli1 to exchange compartment, no gene assigned. Closed in the default model.
- sirohydrochlorin [internal_Species] -> Exchange compartment metabolite scl [exchange]. Exchange for scl_c_ecoli1 from single species ecoli1 to exchange compartment, no gene assigned. Closed in the default model.
- L-Glutamate [internal_Species] -> Exchange compartment metabolite glu__L [exchange]. Exchange for glu__L_c_ecoli1 from single species ecoli1 to exchange compartment, no gene assigned. Closed in the default model.
- Riboflavin [internal_Species] -> Exchange compartment metabolite ribflv [exchange]. Exchange for ribflv_c_ecoli1 from single species ecoli1 to exchange compartment, no gene assigned. Closed in the default model.
- [2Fe-1S]desulfuratediron-sulfurcluster [internal_Species] -> Exchange compartment metabolite 2fe1s [exchange]. Exchange for 2fe1s_c_ecoli1 from single species ecoli1 to exchange compartment, no gene assigned. Closed in the default model.
- UDP-2,3-bis(3-hydroxytetradecanoyl)glucosamine [internal_Species] -> Exchange compartment metabolite u23ga [exchange]. Exchange for u23ga_c_ecoli1 from single species ecoli1 to exchange compartment, no gene assigned. Closed in the default model.
- Undecaprenyl-diphospho-N-acetylmuramoyl-L-alanyl-D-glutamyl-meso-2,6-diaminopimeloyl-D-alanyl-D-alanine [internal_Species] -> Exchange compartment metabolite uagmda [exchange]. Exchange for uagmda_c_ecoli1 from single species ecoli1 to exchange compartment, no gene assigned. Closed in the default model.
- Glutaryl-[acyl-carrierprotein]methylester [internal_Species] -> Exchange compartment metabolite gmeACP [exchange]. Exchange for gmeACP_c_ecoli1 from single species ecoli1 to exchange compartment, no gene assigned. Closed in the default model.
- 3-Oxohexadecanoyl-CoA [internal_Species] -> Exchange compartment metabolite 3ohdcoa [exchange]. Exchange for 3ohdcoa_c_ecoli1 from single species ecoli1 to exchange compartment, no gene assigned. Closed in the default model.
- [2Fe-2S]iron-sulfurcluster [internal_Species] -> Exchange compartment metabolite 2fe2s [exchange]. Exchange for 2fe2s_c_ecoli1 from single species ecoli1 to exchange compartment, no gene assigned. Closed in the default model.
- D-Alanine [internal_Species] -> Exchange compartment metabolite ala__D [exchange]. Exchange for ala__D_p_ecoli1 from single species ecoli1 to exchange compartment, no gene assigned. Closed in the default model.
- 1,2-dihexadec-9-enoyl-sn-glycerol3-phosphate [internal_Species] -> Exchange compartment metabolite pa161 [exchange]. Exchange for pa161_c_ecoli1 from single species ecoli1 to exchange compartment, no gene assigned. Closed in the default model.
- IscUscaffoldprotein [internal_Species] -> Exchange compartment metabolite iscu [exchange]. Exchange for iscu_c_ecoli1 from single species ecoli1 to exchange compartment, no gene assigned. Closed in the default model.
- acylcarrierprotein [internal_Species] -> Exchange compartment metabolite ACP [exchange]. Exchange for ACP_c_ecoli1 from single species ecoli1 to exchange compartment, no gene assigned. Closed in the default model.
- 4-amino-4-deoxychorismate [internal_Species] -> Exchange compartment metabolite 4adcho [exchange]. Exchange for 4adcho_c_ecoli1 from single species ecoli1 to exchange compartment, no gene assigned. Closed in the default model.
- 5-[(5-phospho-1-deoxyribulos-1-ylamino)methylideneamino]-1-(5-phosphoribosyl)imidazole-4-carboxamide [internal_Species] -> Exchange compartment metabolite prlp [exchange]. Exchange for prlp_c_ecoli1 from single species ecoli1 to exchange compartment, no gene assigned. Closed in the default model.
- 2,3-Dihydrodipicolinate [internal_Species] -> Exchange compartment metabolite 23dhdp [exchange]. Exchange for 23dhdp_c_ecoli1 from single species ecoli1 to exchange compartment, no gene assigned. Closed in the default model.
- Adenosine3#,5#-bisphosphate [internal_Species] -> Exchange compartment metabolite pap [exchange]. Exchange for pap_c_ecoli1 from single species ecoli1 to exchange compartment, no gene assigned. Closed in the default model.
- D-Fructose1,6-bisphosphate [internal_Species] -> Exchange compartment metabolite fdp [exchange]. Exchange for fdp_c_ecoli1 from single species ecoli1 to exchange compartment, no gene assigned. Closed in the default model.
- Deoxyuridine [internal_Species] -> Exchange compartment metabolite duri [exchange]. Exchange for duri_c_ecoli1 from single species ecoli1 to exchange compartment, no gene assigned. Closed in the default model.
- phosphatidylserine(dihexadecanoyl,n-C16:0) [internal_Species] -> Exchange compartment metabolite ps160 [exchange]. Exchange for ps160_c_ecoli1 from single species ecoli1 to exchange compartment, no gene assigned. Closed in the default model.
- Hexadecenoyl-CoA(n-C16:1CoA) [internal_Species] -> Exchange compartment metabolite hdcoa [exchange]. Exchange for hdcoa_c_ecoli1 from single species ecoli1 to exchange compartment, no gene assigned. Closed in the default model.
- 4-Methyl-2-oxopentanoate [internal_Species] -> Exchange compartment metabolite 4mop [exchange]. Exchange for 4mop_c_ecoli1 from single species ecoli1 to exchange compartment, no gene assigned. Closed in the default model.
- (S)-3-Hydroxyhexadecanoyl-CoA [internal_Species] -> Exchange compartment metabolite 3hhdcoa [exchange]. Exchange for 3hhdcoa_c_ecoli1 from single species ecoli1 to exchange compartment, no gene assigned. Closed in the default model.
- 4-(1-D-Ribitylamino)-5-aminouracil [internal_Species] -> Exchange compartment metabolite 4r5au [exchange]. Exchange for 4r5au_c_ecoli1 from single species ecoli1 to exchange compartment, no gene assigned. Closed in the default model.
- Enoylpimeloyl-[acyl-carrierprotein]methylester [internal_Species] -> Exchange compartment metabolite epmeACP [exchange]. Exchange for epmeACP_c_ecoli1 from single species ecoli1 to exchange compartment, no gene assigned. Closed in the default model.
- 3-Hydroxypimeloyl-[acyl-carrierprotein]methylester [internal_Species] -> Exchange compartment metabolite hpmeACP [exchange]. Exchange for hpmeACP_c_ecoli1 from single species ecoli1 to exchange compartment, no gene assigned. Closed in the default model.
- 5,10-Methylenetetrahydrofolate [internal_Species] -> Exchange compartment metabolite mlthf [exchange]. Exchange for mlthf_c_ecoli1 from single species ecoli1 to exchange compartment, no gene assigned. Closed in the default model.
- MoaDProteinwithboundAMP [internal_Species] -> Exchange compartment metabolite moadamp [exchange]. Exchange for moadamp_c_ecoli1 from single species ecoli1 to exchange compartment, no gene assigned. Closed in the default model.
- Pyruvate [internal_Species] -> Exchange compartment metabolite pyr [exchange]. Exchange for pyr_c_ecoli1 from single species ecoli1 to exchange compartment, no gene assigned. Closed in the default model.
- 1-(2-Carboxyphenylamino)-1-deoxy-D-ribulose5-phosphate [internal_Species] -> Exchange compartment metabolite 2cpr5p [exchange]. Exchange for 2cpr5p_c_ecoli1 from single species ecoli1 to exchange compartment, no gene assigned. Closed in the default model.
- Tetradecanoyl-CoA(n-C14:0CoA) [internal_Species] -> Exchange compartment metabolite tdcoa [exchange]. Exchange for tdcoa_c_ecoli1 from single species ecoli1 to exchange compartment, no gene assigned. Closed in the default model.
- D-Lactate [internal_Species] -> Exchange compartment metabolite lac__D [exchange]. Exchange for lac__D_p_ecoli1 from single species ecoli1 to exchange compartment, no gene assigned.
- Glyoxylate [internal_Species] -> Exchange compartment metabolite glx [exchange]. Exchange for glx_c_ecoli1 from single species ecoli1 to exchange compartment, no gene assigned. Closed in the default model.
- L-Histidinol [internal_Species] -> Exchange compartment metabolite histd [exchange]. Exchange for histd_c_ecoli1 from single species ecoli1 to exchange compartment, no gene assigned. Closed in the default model.
- trans-Dodec-2-enoyl-CoA [internal_Species] -> Exchange compartment metabolite dd2coa [exchange]. Exchange for dd2coa_c_ecoli1 from single species ecoli1 to exchange compartment, no gene assigned. Closed in the default model.
- Nicotinamideadeninedinucleotide [internal_Species] -> Exchange compartment metabolite nad [exchange]. Exchange for nad_c_ecoli1 from single species ecoli1 to exchange compartment, no gene assigned. Closed in the default model.
- 4-Phospho-L-aspartate [internal_Species] -> Exchange compartment metabolite 4pasp [exchange]. Exchange for 4pasp_c_ecoli1 from single species ecoli1 to exchange compartment, no gene assigned. Closed in the default model.
- L-Malate [internal_Species] -> Exchange compartment metabolite mal__L [exchange]. Exchange for mal__L_c_ecoli1 from single species ecoli1 to exchange compartment, no gene assigned. Closed in the default model.
- D-Glucosamine1-phosphate [internal_Species] -> Exchange compartment metabolite gam1p [exchange]. Exchange for gam1p_c_ecoli1 from single species ecoli1 to exchange compartment, no gene assigned. Closed in the default model.
- (S)-2-[5-Amino-1-(5-phospho-D-ribosyl)imidazole-4-carboxamido]succinate [internal_Species] -> Exchange compartment metabolite 25aics [exchange]. Exchange for 25aics_c_ecoli1 from single species ecoli1 to exchange compartment, no gene assigned. Closed in the default model.
- 3-Methyl-2-oxobutanoate [internal_Species] -> Exchange compartment metabolite 3mob [exchange]. Exchange for 3mob_c_ecoli1 from single species ecoli1 to exchange compartment, no gene assigned. Closed in the default model.
- CDP [internal_Species] -> Exchange compartment metabolite cdp [exchange]. Exchange for cdp_c_ecoli1 from single species ecoli1 to exchange compartment, no gene assigned. Closed in the default model.
- N-(5-Phospho-D-ribosyl)anthranilate [internal_Species] -> Exchange compartment metabolite pran [exchange]. Exchange for pran_c_ecoli1 from single species ecoli1 to exchange compartment, no gene assigned. Closed in the default model.
- Citrate [internal_Species] -> Exchange compartment metabolite cit [exchange]. Exchange for cit_c_ecoli1 from single species ecoli1 to exchange compartment, no gene assigned. Closed in the default model.
- Hydrogensulfide [internal_Species] -> Exchange compartment metabolite h2s [exchange]. Exchange for h2s_c_ecoli1 from single species ecoli1 to exchange compartment, no gene assigned. Closed in the default model.
- 2-Demethylmenaquinol8 [internal_Species] -> Exchange compartment metabolite 2dmmql8 [exchange]. Exchange for 2dmmql8_c_ecoli1 from single species ecoli1 to exchange compartment, no gene assigned. Closed in the default model.
- 3#-Phosphoadenylylsulfate [internal_Species] -> Exchange compartment metabolite paps [exchange]. Exchange for paps_c_ecoli1 from single species ecoli1 to exchange compartment, no gene assigned. Closed in the default model.
- Pyridoxine5#-phosphate [internal_Species] -> Exchange compartment metabolite pdx5p [exchange]. Exchange for pdx5p_c_ecoli1 from single species ecoli1 to exchange compartment, no gene assigned. Closed in the default model.
- Undecaprenylphosphate [internal_Species] -> Exchange compartment metabolite udcpp [exchange]. Exchange for udcpp_c_ecoli1 from single species ecoli1 to exchange compartment, no gene assigned. Closed in the default model.
- C#-(3-Indolyl)-glycerol3-phosphate [internal_Species] -> Exchange compartment metabolite 3ig3p [exchange]. Exchange for 3ig3p_c_ecoli1 from single species ecoli1 to exchange compartment, no gene assigned. Closed in the default model.
- Nicotinamideadeninedinucleotidephosphate [internal_Species] -> Exchange compartment metabolite nadp [exchange]. Exchange for nadp_c_ecoli1 from single species ecoli1 to exchange compartment, no gene assigned. Closed in the default model.
- Acetoacetyl-CoA [internal_Species] -> Exchange compartment metabolite aacoa [exchange]. Exchange for aacoa_c_ecoli1 from single species ecoli1 to exchange compartment, no gene assigned. Closed in the default model.
- Pantetheine4#-phosphate [internal_Species] -> Exchange compartment metabolite pan4p [exchange]. Exchange for pan4p_c_ecoli1 from single species ecoli1 to exchange compartment, no gene assigned. Closed in the default model.
- GTP [internal_Species] -> Exchange compartment metabolite gtp [exchange]. Exchange for gtp_c_ecoli1 from single species ecoli1 to exchange compartment, no gene assigned. Closed in the default model.
- Iminoaspartate [internal_Species] -> Exchange compartment metabolite iasp [exchange]. Exchange for iasp_c_ecoli1 from single species ecoli1 to exchange compartment, no gene assigned. Closed in the default model.
- 2-Deoxy-D-ribose1-phosphate [internal_Species] -> Exchange compartment metabolite 2dr1p [exchange]. Exchange for 2dr1p_c_ecoli1 from single species ecoli1 to exchange compartment, no gene assigned. Closed in the default model.
- 6-Phospho-D-gluconate [internal_Species] -> Exchange compartment metabolite 6pgc [exchange]. Exchange for 6pgc_c_ecoli1 from single species ecoli1 to exchange compartment, no gene assigned. Closed in the default model.
- N2-Acetyl-L-ornithine [internal_Species] -> Exchange compartment metabolite acorn [exchange]. Exchange for acorn_c_ecoli1 from single species ecoli1 to exchange compartment, no gene assigned. Closed in the default model.
- L-Lysine [internal_Species] -> Exchange compartment metabolite lys__L [exchange]. Exchange for lys__L_c_ecoli1 from single species ecoli1 to exchange compartment, no gene assigned. Closed in the default model.
- Undecaprenyl-diphospho-N-acetylmuramoyl-(N-acetylglucosamine)-L-ala-D-glu-meso-2,6-diaminopimeloyl-D-ala-D-ala [internal_Species] -> Exchange compartment metabolite uaagmda [exchange]. Exchange for uaagmda_c_ecoli1 from single species ecoli1 to exchange compartment, no gene assigned. Closed in the default model.
- Pimeloyl-[acyl-carrierprotein] [internal_Species] -> Exchange compartment metabolite pimACP [exchange]. Exchange for pimACP_c_ecoli1 from single species ecoli1 to exchange compartment, no gene assigned. Closed in the default model.
- Thiaminmonophosphate [internal_Species] -> Exchange compartment metabolite thmmp [exchange]. Exchange for thmmp_c_ecoli1 from single species ecoli1 to exchange compartment, no gene assigned. Closed in the default model.
- (R)-Glycerate [internal_Species] -> Exchange compartment metabolite glyc__R [exchange]. Exchange for glyc__R_c_ecoli1 from single species ecoli1 to exchange compartment, no gene assigned. Closed in the default model.
- 5-Amino-6-(5#-phosphoribitylamino)uracil [internal_Species] -> Exchange compartment metabolite 5aprbu [exchange]. Exchange for 5aprbu_c_ecoli1 from single species ecoli1 to exchange compartment, no gene assigned. Closed in the default model.
- Adenosine5#-phosphosulfate [internal_Species] -> Exchange compartment metabolite aps [exchange]. Exchange for aps_c_ecoli1 from single species ecoli1 to exchange compartment, no gene assigned. Closed in the default model.
- CDP-1,2-dihexadec-9-enoylglycerol [internal_Species] -> Exchange compartment metabolite cdpdhdec9eg [exchange]. Exchange for cdpdhdec9eg_c_ecoli1 from single species ecoli1 to exchange compartment, no gene assigned. Closed in the default model.
- Nicotinamideadeninedinucleotidephosphate-reduced [internal_Species] -> Exchange compartment metabolite nadph [exchange]. Exchange for nadph_c_ecoli1 from single species ecoli1 to exchange compartment, no gene assigned. Closed in the default model.
- alpha-D-Ribose5-phosphate [internal_Species] -> Exchange compartment metabolite r5p [exchange]. Exchange for r5p_c_ecoli1 from single species ecoli1 to exchange compartment, no gene assigned. Closed in the default model.
- (S)-3-Hydroxydecanoyl-CoA [internal_Species] -> Exchange compartment metabolite 3hdcoa [exchange]. Exchange for 3hdcoa_c_ecoli1 from single species ecoli1 to exchange compartment, no gene assigned. Closed in the default model.
- 3-(4-Hydroxyphenyl)pyruvate [internal_Species] -> Exchange compartment metabolite 34hpp [exchange]. Exchange for 34hpp_c_ecoli1 from single species ecoli1 to exchange compartment, no gene assigned. Closed in the default model.
- cis-hexadec-9-enoyl-[acyl-carrierprotein](n-C16:1) [internal_Species] -> Exchange compartment metabolite hdeACP [exchange]. Exchange for hdeACP_c_ecoli1 from single species ecoli1 to exchange compartment, no gene assigned. Closed in the default model.
- (R)-Pantoate [internal_Species] -> Exchange compartment metabolite pant__R [exchange]. Exchange for pant__R_c_ecoli1 from single species ecoli1 to exchange compartment, no gene assigned. Closed in the default model.
- 3,4-dihydroxy-2-butanone4-phosphate [internal_Species] -> Exchange compartment metabolite db4p [exchange]. Exchange for db4p_c_ecoli1 from single species ecoli1 to exchange compartment, no gene assigned. Closed in the default model.
- Bicarbonate [internal_Species] -> Exchange compartment metabolite hco3 [exchange]. Exchange for hco3_c_ecoli1 from single species ecoli1 to exchange compartment, no gene assigned. Closed in the default model.
- Uridine [internal_Species] -> Exchange compartment metabolite uri [exchange]. Exchange for uri_c_ecoli1 from single species ecoli1 to exchange compartment, no gene assigned. Closed in the default model.
- 2-phospho-4-(cytidine5#-diphospho)-2-C-methyl-D-erythritol [internal_Species] -> Exchange compartment metabolite 2p4c2me [exchange]. Exchange for 2p4c2me_c_ecoli1 from single species ecoli1 to exchange compartment, no gene assigned. Closed in the default model.
- Ethanol [internal_Species] -> Exchange compartment metabolite etoh [exchange]. Exchange for etoh_p_ecoli1 from single species ecoli1 to exchange compartment, no gene assigned.
- 2,3-Bis(3-hydroxytetradecanoyl)-beta-D-glucosaminyl1-phosphate [internal_Species] -> Exchange compartment metabolite lipidX [exchange]. Exchange for lipidX_c_ecoli1 from single species ecoli1 to exchange compartment, no gene assigned. Closed in the default model.
- 3-Carboxy-2-hydroxy-4-methylpentanoate [internal_Species] -> Exchange compartment metabolite 3c2hmp [exchange]. Exchange for 3c2hmp_c_ecoli1 from single species ecoli1 to exchange compartment, no gene assigned. Closed in the default model.
- Geranyldiphosphate [internal_Species] -> Exchange compartment metabolite grdp [exchange]. Exchange for grdp_c_ecoli1 from single species ecoli1 to exchange compartment, no gene assigned. Closed in the default model.
- Porphobilinogen [internal_Species] -> Exchange compartment metabolite ppbng [exchange]. Exchange for ppbng_c_ecoli1 from single species ecoli1 to exchange compartment, no gene assigned. Closed in the default model.
- S-Adenosyl-L-homocysteine [internal_Species] -> Exchange compartment metabolite ahcys [exchange]. Exchange for ahcys_c_ecoli1 from single species ecoli1 to exchange compartment, no gene assigned. Closed in the default model.
- L-Glutamate5-phosphate [internal_Species] -> Exchange compartment metabolite glu5p [exchange]. Exchange for glu5p_c_ecoli1 from single species ecoli1 to exchange compartment, no gene assigned. Closed in the default model.
- dUMP [internal_Species] -> Exchange compartment metabolite dump [exchange]. Exchange for dump_c_ecoli1 from single species ecoli1 to exchange compartment, no gene assigned. Closed in the default model.
- 2-Oxoglutarate [internal_Species] -> Exchange compartment metabolite akg [exchange]. Exchange for akg_c_ecoli1 from single species ecoli1 to exchange compartment, no gene assigned. Closed in the default model.
- IscUwithbound[2Fe-2S]cluster [internal_Species] -> Exchange compartment metabolite iscu__2fe2s [exchange]. Exchange for iscu__2fe2s_c_ecoli1 from single species ecoli1 to exchange compartment, no gene assigned. Closed in the default model.
- 3-Phospho-D-glyceroylphosphate [internal_Species] -> Exchange compartment metabolite 13dpg [exchange]. Exchange for 13dpg_c_ecoli1 from single species ecoli1 to exchange compartment, no gene assigned. Closed in the default model.
- Hexanoyl-CoA(n-C6:0CoA) [internal_Species] -> Exchange compartment metabolite hxcoa [exchange]. Exchange for hxcoa_c_ecoli1 from single species ecoli1 to exchange compartment, no gene assigned. Closed in the default model.
- IMP [internal_Species] -> Exchange compartment metabolite imp [exchange]. Exchange for imp_c_ecoli1 from single species ecoli1 to exchange compartment, no gene assigned. Closed in the default model.
- bis-molybdopterinmono-guaninedinucleotide [internal_Species] -> Exchange compartment metabolite bmoco1gdp [exchange]. Exchange for bmoco1gdp_c_ecoli1 from single species ecoli1 to exchange compartment, no gene assigned. Closed in the default model.
- Methylglyoxal [internal_Species] -> Exchange compartment metabolite mthgxl [exchange]. Exchange for mthgxl_c_ecoli1 from single species ecoli1 to exchange compartment, no gene assigned. Closed in the default model.
- twodisacharidelinkedmureinunits,pentapeptidecrosslinkedtetrapeptide(A2pm-D-ala)(middleofchain) [internal_Species] -> Exchange compartment metabolite murein5px4p [exchange]. Exchange for murein5px4p_p_ecoli1 from single species ecoli1 to exchange compartment, no gene assigned. Closed in the default model.
- CoproporphyrinogenIII [internal_Species] -> Exchange compartment metabolite cpppg3 [exchange]. Exchange for cpppg3_c_ecoli1 from single species ecoli1 to exchange compartment, no gene assigned. Closed in the default model.
- (S)-3-Hydroxybutanoyl-CoA [internal_Species] -> Exchange compartment metabolite 3hbcoa [exchange]. Exchange for 3hbcoa_c_ecoli1 from single species ecoli1 to exchange compartment, no gene assigned. Closed in the default model.
- Orotate [internal_Species] -> Exchange compartment metabolite orot [exchange]. Exchange for orot_c_ecoli1 from single species ecoli1 to exchange compartment, no gene assigned. Closed in the default model.
- L-Cysteine [internal_Species] -> Exchange compartment metabolite cys__L [exchange]. Exchange for cys__L_c_ecoli1 from single species ecoli1 to exchange compartment, no gene assigned. Closed in the default model.
- dADP [internal_Species] -> Exchange compartment metabolite dadp [exchange]. Exchange for dadp_c_ecoli1 from single species ecoli1 to exchange compartment, no gene assigned. Closed in the default model.
- Adenosine [internal_Species] -> Exchange compartment metabolite adn [exchange]. Exchange for adn_c_ecoli1 from single species ecoli1 to exchange compartment, no gene assigned. Closed in the default model.
- 2-Octaprenyl-6-hydroxyphenol [internal_Species] -> Exchange compartment metabolite 2ohph [exchange]. Exchange for 2ohph_c_ecoli1 from single species ecoli1 to exchange compartment, no gene assigned. Closed in the default model.
- Dodecanoate(n-C12:0) [internal_Species] -> Exchange compartment metabolite ddca [exchange]. Exchange for ddca_c_ecoli1 from single species ecoli1 to exchange compartment, no gene assigned. Closed in the default model.
- Pyridoxal5#-phosphate [internal_Species] -> Exchange compartment metabolite pydx5p [exchange]. Exchange for pydx5p_c_ecoli1 from single species ecoli1 to exchange compartment, no gene assigned. Closed in the default model.
- Exchange compartment metabolite ca2 [exchange] -> Calcium [internal_Species]. Exchange for ca2_p_ecoli1 from single species ecoli1 to exchange compartment, no gene assigned.
- trans-Hex-2-enoyl-CoA [internal_Species] -> Exchange compartment metabolite hx2coa [exchange]. Exchange for hx2coa_c_ecoli1 from single species ecoli1 to exchange compartment, no gene assigned. Closed in the default model.
- tRNA(Glu) [internal_Species] -> Exchange compartment metabolite trnaglu [exchange]. Exchange for trnaglu_c_ecoli1 from single species ecoli1 to exchange compartment, no gene assigned. Closed in the default model.
- 6-phospho-D-glucono-1,5-lactone [internal_Species] -> Exchange compartment metabolite 6pgl [exchange]. Exchange for 6pgl_c_ecoli1 from single species ecoli1 to exchange compartment, no gene assigned. Closed in the default model.
- 5-Amino-1-(5-Phospho-D-ribosyl)imidazole-4-carboxamide [internal_Species] -> Exchange compartment metabolite aicar [exchange]. Exchange for aicar_c_ecoli1 from single species ecoli1 to exchange compartment, no gene assigned. Closed in the default model.
- L-Methionine [internal_Species] -> Exchange compartment metabolite met__L [exchange]. Exchange for met__L_c_ecoli1 from single species ecoli1 to exchange compartment, no gene assigned. Closed in the default model.
- malonyl-CoAmethylester [internal_Species] -> Exchange compartment metabolite malcoame [exchange]. Exchange for malcoame_c_ecoli1 from single species ecoli1 to exchange compartment, no gene assigned. Closed in the default model.
- forBIO c [internal_Species] -> Exchange compartment metabolite forBIO [exchange]. Exchange for forBIO_c_ecoli1 from single species ecoli1 to exchange compartment, no gene assigned. Closed in the default model.
- D-Ribulose5-phosphate [internal_Species] -> Exchange compartment metabolite ru5p__D [exchange]. Exchange for ru5p__D_c_ecoli1 from single species ecoli1 to exchange compartment, no gene assigned. Closed in the default model.
- L-Glutamine [internal_Species] -> Exchange compartment metabolite gln__L [exchange]. Exchange for gln__L_c_ecoli1 from single species ecoli1 to exchange compartment, no gene assigned. Closed in the default model.
- Glycolate [internal_Species] -> Exchange compartment metabolite glyclt [exchange]. Exchange for glyclt_c_ecoli1 from single species ecoli1 to exchange compartment, no gene assigned. Closed in the default model.
- UDP-N-acetylmuramoyl-L-alanine [internal_Species] -> Exchange compartment metabolite uama [exchange]. Exchange for uama_c_ecoli1 from single species ecoli1 to exchange compartment, no gene assigned. Closed in the default model.
- dTMP [internal_Species] -> Exchange compartment metabolite dtmp [exchange]. Exchange for dtmp_c_ecoli1 from single species ecoli1 to exchange compartment, no gene assigned. Closed in the default model.
- L-Leucine [internal_Species] -> Exchange compartment metabolite leu__L [exchange]. Exchange for leu__L_c_ecoli1 from single species ecoli1 to exchange compartment, no gene assigned. Closed in the default model.
- 4-(cytidine5#-diphospho)-2-C-methyl-D-erythritol [internal_Species] -> Exchange compartment metabolite 4c2me [exchange]. Exchange for 4c2me_c_ecoli1 from single species ecoli1 to exchange compartment, no gene assigned. Closed in the default model.
- Exchange compartment metabolite cu2 [exchange] -> Cu2+ [internal_Species]. Exchange for cu2_p_ecoli1 from single species ecoli1 to exchange compartment, no gene assigned.
- N-Carbamoyl-L-aspartate [internal_Species] -> Exchange compartment metabolite cbasp [exchange]. Exchange for cbasp_c_ecoli1 from single species ecoli1 to exchange compartment, no gene assigned. Closed in the default model.
- 1,2-dihexadecanoyl-sn-glycerol3-phosphate [internal_Species] -> Exchange compartment metabolite pa160 [exchange]. Exchange for pa160_c_ecoli1 from single species ecoli1 to exchange compartment, no gene assigned. Closed in the default model.
- 3-Hydroxyglutaryl-[acyl-carrierprotein]methylester [internal_Species] -> Exchange compartment metabolite hgmeACP [exchange]. Exchange for hgmeACP_c_ecoli1 from single species ecoli1 to exchange compartment, no gene assigned. Closed in the default model.
- 3-Phosphohydroxypyruvate [internal_Species] -> Exchange compartment metabolite 3php [exchange]. Exchange for 3php_c_ecoli1 from single species ecoli1 to exchange compartment, no gene assigned. Closed in the default model.
- N-Acetyl-L-glutamyl5-phosphate [internal_Species] -> Exchange compartment metabolite acg5p [exchange]. Exchange for acg5p_c_ecoli1 from single species ecoli1 to exchange compartment, no gene assigned. Closed in the default model.
- AMP [internal_Species] -> Exchange compartment metabolite amp [exchange]. Exchange for amp_c_ecoli1 from single species ecoli1 to exchange compartment, no gene assigned. Closed in the default model.
- bis-molybdopteringuaninedinucleotide [internal_Species] -> Exchange compartment metabolite bmocogdp [exchange]. Exchange for bmocogdp_c_ecoli1 from single species ecoli1 to exchange compartment, no gene assigned. Closed in the default model.
- bis-molybdenumcofactor [internal_Species] -> Exchange compartment metabolite bmoco [exchange]. Exchange for bmoco_c_ecoli1 from single species ecoli1 to exchange compartment, no gene assigned. Closed in the default model.
- Uracil [internal_Species] -> Exchange compartment metabolite ura [exchange]. Exchange for ura_c_ecoli1 from single species ecoli1 to exchange compartment, no gene assigned. Closed in the default model.
- 2-Hydroxy-3-oxopropanoate [internal_Species] -> Exchange compartment metabolite 2h3oppan [exchange]. Exchange for 2h3oppan_c_ecoli1 from single species ecoli1 to exchange compartment, no gene assigned. Closed in the default model.
- dATP [internal_Species] -> Exchange compartment metabolite datp [exchange]. Exchange for datp_c_ecoli1 from single species ecoli1 to exchange compartment, no gene assigned. Closed in the default model.
- O-Phospho-L-homoserine [internal_Species] -> Exchange compartment metabolite phom [exchange]. Exchange for phom_c_ecoli1 from single species ecoli1 to exchange compartment, no gene assigned. Closed in the default model.
- Ubiquinone-8 [internal_Species] -> Exchange compartment metabolite q8 [exchange]. Exchange for q8_c_ecoli1 from single species ecoli1 to exchange compartment, no gene assigned. Closed in the default model.
- all-trans-Octaprenyldiphosphate [internal_Species] -> Exchange compartment metabolite octdp [exchange]. Exchange for octdp_c_ecoli1 from single species ecoli1 to exchange compartment, no gene assigned. Closed in the default model.
- UDP-N-acetylmuramoyl-L-alanyl-D-gamma-glutamyl-meso-2,6-diaminopimelate [internal_Species] -> Exchange compartment metabolite ugmd [exchange]. Exchange for ugmd_c_ecoli1 from single species ecoli1 to exchange compartment, no gene assigned. Closed in the default model.
- 1-hexadecanoyl-sn-glycerol3-phosphate [internal_Species] -> Exchange compartment metabolite 1hdecg3p [exchange]. Exchange for 1hdecg3p_c_ecoli1 from single species ecoli1 to exchange compartment, no gene assigned. Closed in the default model.
- 2-Demethylmenaquinone8 [internal_Species] -> Exchange compartment metabolite 2dmmq8 [exchange]. Exchange for 2dmmq8_c_ecoli1 from single species ecoli1 to exchange compartment, no gene assigned. Closed in the default model.
- flavodoxinsemioxidized [internal_Species] -> Exchange compartment metabolite flxso [exchange]. Exchange for flxso_c_ecoli1 from single species ecoli1 to exchange compartment, no gene assigned. Closed in the default model.
- Phenylpyruvate [internal_Species] -> Exchange compartment metabolite phpyr [exchange]. Exchange for phpyr_c_ecoli1 from single species ecoli1 to exchange compartment, no gene assigned. Closed in the default model.
- L-Glutamyl-tRNA(Glu) [internal_Species] -> Exchange compartment metabolite glutrna [exchange]. Exchange for glutrna_c_ecoli1 from single species ecoli1 to exchange compartment, no gene assigned. Closed in the default model.
- Glycine [internal_Species] -> Exchange compartment metabolite gly [exchange]. Exchange for gly_c_ecoli1 from single species ecoli1 to exchange compartment, no gene assigned. Closed in the default model.
- 4,5-dihydroxy-2,3-pentanedione [internal_Species] -> Exchange compartment metabolite dhptd [exchange]. Exchange for dhptd_c_ecoli1 from single species ecoli1 to exchange compartment, no gene assigned. Closed in the default model.
- trans-Tetradec-2-enoyl-CoA [internal_Species] -> Exchange compartment metabolite td2coa [exchange]. Exchange for td2coa_c_ecoli1 from single species ecoli1 to exchange compartment, no gene assigned. Closed in the default model.
- 2-Amino-4-hydroxy-6-(erythro-1,2,3-trihydroxypropyl)dihydropteridinetriphosphate [internal_Species] -> Exchange compartment metabolite ahdt [exchange]. Exchange for ahdt_c_ecoli1 from single species ecoli1 to exchange compartment, no gene assigned. Closed in the default model.
- Flavodoxinreduced [internal_Species] -> Exchange compartment metabolite flxr [exchange]. Exchange for flxr_c_ecoli1 from single species ecoli1 to exchange compartment, no gene assigned. Closed in the default model.
- cyclicpyranopterinmonophosphate [internal_Species] -> Exchange compartment metabolite cpmp [exchange]. Exchange for cpmp_c_ecoli1 from single species ecoli1 to exchange compartment, no gene assigned. Closed in the default model.
- 3-Dehydroquinate [internal_Species] -> Exchange compartment metabolite 3dhq [exchange]. Exchange for 3dhq_c_ecoli1 from single species ecoli1 to exchange compartment, no gene assigned. Closed in the default model.
- Hexadecanoate(n-C16:0) [internal_Species] -> Exchange compartment metabolite hdca [exchange]. Exchange for hdca_c_ecoli1 from single species ecoli1 to exchange compartment, no gene assigned. Closed in the default model.
- Butanoyl-CoA [internal_Species] -> Exchange compartment metabolite btcoa [exchange]. Exchange for btcoa_c_ecoli1 from single species ecoli1 to exchange compartment, no gene assigned. Closed in the default model.
- 2-Methyl-4-amino-5-hydroxymethylpyrimidinediphosphate [internal_Species] -> Exchange compartment metabolite 2mahmp [exchange]. Exchange for 2mahmp_c_ecoli1 from single species ecoli1 to exchange compartment, no gene assigned. Closed in the default model.
- (S)-3-Hydroxyhexanoyl-CoA [internal_Species] -> Exchange compartment metabolite 3hhcoa [exchange]. Exchange for 3hhcoa_c_ecoli1 from single species ecoli1 to exchange compartment, no gene assigned. Closed in the default model.
- N-Succinyl-LL-2,6-diaminoheptanedioate [internal_Species] -> Exchange compartment metabolite sl26da [exchange]. Exchange for sl26da_c_ecoli1 from single species ecoli1 to exchange compartment, no gene assigned. Closed in the default model.
- Exchange compartment metabolite nh4 [exchange] -> Ammonium [internal_Species]. Exchange for nh4_p_ecoli1 from single species ecoli1 to exchange compartment, no gene assigned.
- 2,3,2#3#-Tetrakis(beta-hydroxymyristoyl)-D-glucosaminyl-1,6-beta-D-glucosamine1,4#-bisphosphate [internal_Species] -> Exchange compartment metabolite lipidA [exchange]. Exchange for lipidA_c_ecoli1 from single species ecoli1 to exchange compartment, no gene assigned. Closed in the default model.
- D-Glutamate [internal_Species] -> Exchange compartment metabolite glu__D [exchange]. Exchange for glu__D_c_ecoli1 from single species ecoli1 to exchange compartment, no gene assigned. Closed in the default model.
- Deamino-NAD+ [internal_Species] -> Exchange compartment metabolite dnad [exchange]. Exchange for dnad_c_ecoli1 from single species ecoli1 to exchange compartment, no gene assigned. Closed in the default model.
- O-Phospho-4-hydroxy-L-threonine [internal_Species] -> Exchange compartment metabolite phthr [exchange]. Exchange for phthr_c_ecoli1 from single species ecoli1 to exchange compartment, no gene assigned. Closed in the default model.